Pathway: Microbial metabolism in diverse environments - Mycobacterium intracellulare subsp. chimaera (part 1 of 3)
KEGG pathway mchi01120
Organism: Mycobacterium intracellulare subsp. chimaera (Prokaryotes > Bacteria > Actinomycetota > Mycobacterium)
Projected from a reference pathway through KEGG orthologs, so not all of it need apply to this organism.
Class: Pathway map

Reductive pentose phosphate cycle (Calvin cycle) (module M00165, complete in this genome):
Step 1: CO2 + D-Ribulose 1,5-bisphosphate <=> 3-Phospho-D-glycerate. D-Ribulose 1,5-bisphosphate + CO2 + H2O <=> 2 3-Phospho-D-glycerate (R00024, EC 4.1.1.39). Catalysed by ribulose-bisphosphate carboxylase large chain: AN480_28575; ribulose-bisphosphate carboxylase small chain: AN480_28580.
Step 2: 3-Phospho-D-glycerate <=> 3-Phospho-D-glyceroyl phosphate. ATP + 3-Phospho-D-glycerate <=> ADP + 3-Phospho-D-glyceroyl phosphate (R01512, EC 2.7.2.3). Catalysed by phosphoglycerate kinase: AN480_16765, AN480_28695.
Step 3: 3-Phospho-D-glyceroyl phosphate <=> D-Glyceraldehyde 3-phosphate. D-Glyceraldehyde 3-phosphate + Orthophosphate + NAD+ <=> 3-Phospho-D-glyceroyl phosphate + NADH + H+ (R01061, EC 1.2.1.12). Catalysed by glyceraldehyde 3-phosphate dehydrogenase (phosphorylating): AN480_16770, AN480_28700.
Step 4: D-Glyceraldehyde 3-phosphate <=> Glycerone phosphate (R01015, EC 5.3.1.1). Catalysed by triosephosphate isomerase (TIM): AN480_16760.
Step 5: D-Glyceraldehyde 3-phosphate + Glycerone phosphate <=> D-Fructose 1,6-bisphosphate. D-Fructose 1,6-bisphosphate <=> Glycerone phosphate + D-Glyceraldehyde 3-phosphate (R01068, EC 4.1.2.13). Catalysed by fructose-bisphosphate aldolase, class I: AN480_26520, AN480_28570, AN480_28705; fructose-bisphosphate aldolase, class II: AN480_24425.
Step 6: D-Fructose 1,6-bisphosphate <=> D-Fructose 6-phosphate. D-Fructose 1,6-bisphosphate + H2O <=> D-Fructose 6-phosphate + Orthophosphate (R00762, EC 3.1.3.11). Catalysed by fructose-1,6-bisphosphatase I / sedoheptulose-1,7-bisphosphatase: AN480_28715; fructose-1,6-bisphosphatase II: AN480_06720.
Step 7: D-Fructose 6-phosphate + D-Glyceraldehyde 3-phosphate <=> D-Erythrose 4-phosphate + D-Xylulose 5-phosphate (R01067, EC 2.2.1.1). Catalysed by transketolase: AN480_16710, AN480_28550.
Step 8: D-Erythrose 4-phosphate + Glycerone phosphate <=> Sedoheptulose 1,7-bisphosphate. Sedoheptulose 1,7-bisphosphate <=> Glycerone phosphate + D-Erythrose 4-phosphate (R01829, EC 4.1.2.13). Catalysed by fructose-bisphosphate aldolase, class I: AN480_26520, AN480_28570, AN480_28705; fructose-bisphosphate aldolase, class II: AN480_24425.
Step 9: From the product of step 7: D-Erythrose 4-phosphate + D-Fructose 6-phosphate <=> Sedoheptulose 7-phosphate + D-Glyceraldehyde 3-phosphate. Sedoheptulose 7-phosphate + D-Glyceraldehyde 3-phosphate <=> D-Erythrose 4-phosphate + D-Fructose 6-phosphate (R08575, EC 2.2.1.2). Catalysed by transaldolase: AN480_16590, AN480_16715.
Step 10: From the product of step 8: Sedoheptulose 1,7-bisphosphate <=> Sedoheptulose 7-phosphate. Sedoheptulose 1,7-bisphosphate + H2O <=> Sedoheptulose 7-phosphate + Orthophosphate (R01845, EC 3.1.3.11, 3.1.3.37). Catalysed by fructose-1,6-bisphosphatase I / sedoheptulose-1,7-bisphosphatase: AN480_28715.
Step 11: Sedoheptulose 7-phosphate + D-Glyceraldehyde 3-phosphate <=> D-Ribose 5-phosphate + D-Xylulose 5-phosphate (R01641, EC 2.2.1.1). Catalysed by transketolase: AN480_16710, AN480_28550.
Step 12: D-Ribose 5-phosphate <=> D-Ribulose 5-phosphate (R01056, EC 5.3.1.6). Catalysed by ribose 5-phosphate isomerase B: AN480_08705.
Step 13: From the product of step 11: D-Xylulose 5-phosphate <=> D-Ribulose 5-phosphate. D-Ribulose 5-phosphate <=> D-Xylulose 5-phosphate (R01529, EC 5.1.3.1). Catalysed by ribulose-phosphate 3-epimerase: AN480_16880, AN480_28520, AN480_28555.
Step 14: D-Ribulose 5-phosphate <=> D-Ribulose 1,5-bisphosphate. ATP + D-Ribulose 5-phosphate <=> ADP + D-Ribulose 1,5-bisphosphate (R01523, EC 2.7.1.19). Catalysed by phosphoribulokinase: AN480_28545, AN480_28720.

Pentose phosphate pathway (Pentose phosphate cycle) (module M00004, complete in this genome):
Step 1: beta-D-Glucose 6-phosphate <=> D-Glucono-1,5-lactone 6-phosphate. beta-D-Glucose 6-phosphate + NADP+ <=> D-Glucono-1,5-lactone 6-phosphate + NADPH + H+ (R02736, EC 1.1.1.363, 1.1.1.49). Catalysed by glucose-6-phosphate 1-dehydrogenase: AN480_06850, AN480_13445, AN480_16720. Alternatively: beta-D-Glucose 6-phosphate + NAD+ <=> D-Glucono-1,5-lactone 6-phosphate + NADH + H+ (R10907, EC 1.1.1.363). Catalysed by glucose-6-phosphate 1-dehydrogenase: AN480_06850, AN480_13445, AN480_16720.
Step 2: D-Glucono-1,5-lactone 6-phosphate <=> 6-Phospho-D-gluconate. D-Glucono-1,5-lactone 6-phosphate + H2O <=> 6-Phospho-D-gluconate (R02035, EC 3.1.1.31). Catalysed by 6-phosphogluconolactonase: AN480_16730.
Step 3: 6-Phospho-D-gluconate <=> D-Ribulose 5-phosphate. 6-Phospho-D-gluconate + NADP+ <=> D-Ribulose 5-phosphate + CO2 + NADPH + H+ (R01528, EC 1.1.1.44). Catalysed by 6-phosphogluconate dehydrogenase: AN480_06855, AN480_14200. Alternatively: 6-Phospho-D-gluconate + NAD+ <=> D-Ribulose 5-phosphate + CO2 + NADH + H+ (R10221, EC 1.1.1.343). Catalysed by 6-phosphogluconate dehydrogenase: AN480_06855, AN480_14200.
Step 4: D-Ribulose 5-phosphate <=> D-Xylulose 5-phosphate. Reaction R01529 (AN480_16880, AN480_28520, AN480_28555), as in step 13 of module M00165.
Step 5: From the product of step 3: D-Ribulose 5-phosphate <=> D-Ribose 5-phosphate. Reaction R01056 (AN480_08705), as in step 12 of module M00165.
Step 6: D-Ribose 5-phosphate + D-Xylulose 5-phosphate <=> Sedoheptulose 7-phosphate + D-Glyceraldehyde 3-phosphate. Reaction R01641 (AN480_16710, AN480_28550), as in step 11 of module M00165.
Step 7: Sedoheptulose 7-phosphate + D-Glyceraldehyde 3-phosphate <=> D-Erythrose 4-phosphate + D-Fructose 6-phosphate. Reaction R08575 (AN480_16590, AN480_16715), as in step 9 of module M00165.
Step 8: D-Erythrose 4-phosphate + D-Xylulose 5-phosphate <=> D-Fructose 6-phosphate + D-Glyceraldehyde 3-phosphate. Reaction R01067 (AN480_16710, AN480_28550), as in step 7 of module M00165.
Step 9: D-Fructose 6-phosphate <=> alpha-D-Glucose 6-phosphate. alpha-D-Glucose 6-phosphate <=> D-Fructose 6-phosphate (R13199, EC 5.3.1.9). Catalysed by glucose-6-phosphate isomerase: AN480_05855.
Step 10: alpha-D-Glucose 6-phosphate <=> beta-D-Glucose 6-phosphate (R02739, EC 5.3.1.9). Catalysed by glucose-6-phosphate isomerase: AN480_05855.

Trans-cinnamate degradation, trans-cinnamate => acetyl-CoA (module M00545, complete in this genome):
Step 1: trans-Cinnamate <=> cis-3-(3-Carboxyethenyl)-3,5-cyclohexadiene-1,2-diol. trans-Cinnamate + Oxygen + NADH + H+ <=> cis-3-(3-Carboxyethenyl)-3,5-cyclohexadiene-1,2-diol + NAD+ (R06783, EC 1.14.12.19). Catalysed by 3-phenylpropionate/trans-cinnamate dioxygenase ferredoxin reductase component: AN480_04250, AN480_14090.
Step 2: cis-3-(3-Carboxyethenyl)-3,5-cyclohexadiene-1,2-diol <=> trans-2,3-Dihydroxycinnamate. Reaction R06785. No gene is listed for this step.
Step 3: From the substrate of step 1: trans-Cinnamate => trans-3-Hydroxycinnamate. Reaction R06781. No gene is listed for this step.
Step 4: trans-3-Hydroxycinnamate <=> trans-2,3-Dihydroxycinnamate. trans-3-Hydroxycinnamate + Oxygen + NADH + H+ <=> trans-2,3-Dihydroxycinnamate + H2O + NAD+ (R06787, EC 1.14.13.127). Catalysed by 3-(3-hydroxy-phenyl)propionate hydroxylase: AN480_04825.
Step 5: trans-2,3-Dihydroxycinnamate <=> 2-Hydroxy-6-ketononatrienedioate. trans-2,3-Dihydroxycinnamate + Oxygen <=> 2-Hydroxy-6-ketononatrienedioate (R06788, EC 1.13.11.16). Catalysed by 2,3-dihydroxyphenylpropionate 1,2-dioxygenase: mhpB (AN480_04830).
Step 6: 2-Hydroxy-6-ketononatrienedioate <=> 2-Hydroxy-2,4-pentadienoate. 2-Hydroxy-6-ketononatrienedioate + H2O <=> 2-Hydroxy-2,4-pentadienoate + Fumarate (R06789, EC 3.7.1.14). Catalysed by 2-hydroxy-6-oxonona-2,4-dienedioate hydrolase: AN480_04820, AN480_05125.
Step 7: 2-Hydroxy-2,4-pentadienoate <=> 4-Hydroxy-2-oxopentanoate. 2-Hydroxy-2,4-pentadienoate + H2O <=> 4-Hydroxy-2-oxopentanoate (R02601, EC 4.2.1.80). Catalysed by 2-keto-4-pentenoate hydratase: AN480_02675.
Step 8: 4-Hydroxy-2-oxopentanoate <=> Acetaldehyde. Acetaldehyde + Pyruvate <=> 4-Hydroxy-2-oxopentanoate (R00750, EC 4.1.3.39). Catalysed by 4-hydroxy 2-oxovalerate aldolase: AN480_02685.
Step 9: Acetaldehyde <=> Acetyl-CoA. Acetaldehyde + CoA + NAD+ <=> Acetyl-CoA + NADH + H+ (R00228, EC 1.2.1.10). Catalysed by acetaldehyde dehydrogenase: AN480_02680.

Methylcitrate cycle (module M00982, complete in this genome):
Step 1: Oxaloacetate + Propanoyl-CoA <=> 2-Methylcitrate. Reaction R00931. No gene is listed for this step.
Step 2: 2-Methylcitrate <=> 2-Methyl-trans-aconitate. Reaction R11263. No gene is listed for this step.
Step 3: 2-Methyl-trans-aconitate <=> (Z)-But-2-ene-1,2,3-tricarboxylate. Reaction R11264. No gene is listed for this step.
- Alternative to steps 2-3: 2-Methylcitrate <=> (Z)-But-2-ene-1,2,3-tricarboxylate. 2-Methylcitrate <=> (Z)-But-2-ene-1,2,3-tricarboxylate + H2O (R04424, EC 4.2.1.79). Catalysed by 2-methylcitrate dehydratase: AN480_01540, AN480_26290.
Step 4: (Z)-But-2-ene-1,2,3-tricarboxylate <=> (2S,3R)-3-Hydroxybutane-1,2,3-tricarboxylate. (2S,3R)-3-Hydroxybutane-1,2,3-tricarboxylate <=> (Z)-But-2-ene-1,2,3-tricarboxylate + H2O (R04425, EC 4.2.1.99). Catalysed by aconitate hydratase A / 2-methylisocitrate dehydratase: acnA (AN480_10035), acnA (AN480_16420).
Step 5: (2S,3R)-3-Hydroxybutane-1,2,3-tricarboxylate <=> Succinate. (2S,3R)-3-Hydroxybutane-1,2,3-tricarboxylate <=> Pyruvate + Succinate (R00409, EC 4.1.3.30). Catalysed by isocitrate/methylisocitrate lyase: AN480_13770, AN480_23870; methylisocitrate lyase: AN480_01535.
Step 6: Succinate <=> Fumarate. Quinone + Succinate <=> Hydroquinone + Fumarate (R02164, EC 1.3.5.1). Catalysed by succinate dehydrogenase flavoprotein subunit: AN480_21855, AN480_25030; succinate dehydrogenase iron-sulfur subunit: AN480_10055, AN480_21860, AN480_25035; succinate dehydrogenase cytochrome b subunit: AN480_21845; succinate dehydrogenase membrane anchor subunit: AN480_21850.
Step 7: Fumarate <=> (S)-Malate. (S)-Malate <=> Fumarate + H2O (R01082, EC 4.2.1.2). Catalysed by fumarate hydratase, class II: aspA (AN480_06715).
Step 8: (S)-Malate <=> Oxaloacetate. (S)-Malate + NAD+ <=> Oxaloacetate + NADH + H+ (R00342, EC 1.1.1.37). Catalysed by malate dehydrogenase: AN480_07475. Alternatively: (S)-Malate + Quinone <=> Oxaloacetate + Hydroquinone (R00361, EC 1.1.5.4). Catalysed by malate dehydrogenase (quinone): AN480_18700.

Assimilatory sulfate reduction, sulfate => H2S (module M00176, complete in this genome):
Step 1: Sulfate <=> Adenylyl sulfate. ATP + Sulfate <=> Diphosphate + Adenylyl sulfate (R00529, EC 2.7.7.4). Catalysed by bifunctional enzyme CysN/CysC: AN480_07675; sulfate adenylyltransferase subunit 2: AN480_07670; sulfate adenylyltransferase: AN480_07215.
Step 2: Adenylyl sulfate <=> 3'-Phosphoadenylyl sulfate. ATP + Adenylyl sulfate <=> ADP + 3'-Phosphoadenylyl sulfate (R00509, EC 2.7.1.25). Catalysed by adenylylsulfate kinase: AN480_07210; bifunctional enzyme CysN/CysC: AN480_07675.
Step 3: 3'-Phosphoadenylyl sulfate <=> Sulfite. Thioredoxin + 3'-Phosphoadenylyl sulfate <=> Thioredoxin disulfide + Sulfite + Adenosine 3',5'-bisphosphate (R02021, EC 1.8.4.8). Catalysed by phosphoadenosine phosphosulfate reductase: AN480_09065, AN480_26895.
Step 4: Sulfite <=> Hydrogen sulfide. Hydrogen sulfide + 3 NADP+ + 3 H2O <=> Sulfite + 3 NADPH + 3 H+ (R00858, EC 1.8.1.2). Catalysed by sulfite reductase (NADPH) flavoprotein alpha-component: AN480_10155, AN480_10405. Alternatively: Hydrogen sulfide + 6 Oxidized ferredoxin + 3 H2O <=> Sulfite + 6 Reduced ferredoxin + 6 H+ (R00859, EC 1.8.7.1). Catalysed by sulfite reductase (ferredoxin): AN480_09070, AN480_11055.

Dissimilatory nitrate reduction, nitrate => ammonia (module M00530, complete in this genome):
Step 1: Nitrate <=> Nitrite. Nitrite + Acceptor + H2O <=> Nitrate + Reduced acceptor (R00798, EC 1.7.99.-). Catalysed by nitrate reductase / nitrite oxidoreductase, alpha subunit: AN480_07120; nitrate reductase / nitrite oxidoreductase, beta subunit: AN480_07125; nitrate reductase gamma subunit: AN480_07135. Alternatively: Nitrate + Hydroquinone <=> Nitrite + Quinone + H2O (R09497, EC 1.7.5.1). Catalysed by nitrate reductase / nitrite oxidoreductase, alpha subunit: AN480_07120; nitrate reductase / nitrite oxidoreductase, beta subunit: AN480_07125; nitrate reductase gamma subunit: AN480_07135.
Step 2: Nitrite <=> Ammonia. Ammonia + 3 NAD+ + 2 H2O <=> Nitrite + 3 NADH + 3 H+ (R00787, EC 1.7.1.15). Catalysed by nitrite reductase (NADH) large subunit: AN480_25005; nitrite reductase (NADH) small subunit: AN480_25000.

Phosphate acetyltransferase-acetate kinase pathway, acetyl-CoA => acetate (module M00579, complete in this genome):
Step 1: Acetyl-CoA <=> Acetyl phosphate. Acetyl-CoA + Orthophosphate <=> CoA + Acetyl phosphate (R00230, EC 2.3.1.8). Catalysed by phosphate acetyltransferase: AN480_24310.
Step 2: Acetyl phosphate <=> Acetate. ATP + Acetate <=> ADP + Acetyl phosphate (R00315, EC 2.7.2.1). Catalysed by acetate kinase: AN480_24305.

Reductive citrate cycle (Arnon-Buchanan cycle) (module M00173, partly present):
Step 1: Acetyl-CoA <=> Pyruvate. 2 Reduced ferredoxin + Acetyl-CoA + CO2 + 2 H+ <=> 2 Oxidized ferredoxin + Pyruvate + CoA (R01196, EC 1.2.7.11). Catalysed by 2-oxoglutarate/2-oxoacid ferredoxin oxidoreductase subunit alpha: AN480_08760; 2-oxoglutarate/2-oxoacid ferredoxin oxidoreductase subunit beta: AN480_08765.
Step 2: Pyruvate <=> Phosphoenolpyruvate. ATP + Pyruvate + Orthophosphate <=> AMP + Phosphoenolpyruvate + Diphosphate (R00206, EC 2.7.9.1). Catalysed by pyruvate, orthophosphate dikinase: AN480_06885.
Step 3: Phosphoenolpyruvate <=> Oxaloacetate. Orthophosphate + Oxaloacetate <=> H2O + Phosphoenolpyruvate + CO2 (R00345, EC 4.1.1.31). Catalysed by phosphoenolpyruvate carboxylase: AN480_16750.
- Alternative to steps 2-3: Pyruvate <=> Oxaloacetate. ATP + Pyruvate + HCO3- <=> ADP + Orthophosphate + Oxaloacetate (R00344, EC 6.4.1.1). Catalysed by pyruvate carboxylase: AN480_01525.
Step 4: Oxaloacetate <=> (S)-Malate. Reaction R00342 (AN480_07475), as in step 8 of module M00982.
Step 5: (S)-Malate <=> Fumarate. Reaction R01082 (aspA), as in step 7 of module M00982.
Step 6: Fumarate <=> Succinate. Reaction R02164 (AN480_21855, AN480_25030, AN480_10055, AN480_21860, AN480_25035, AN480_21845, AN480_21850), as in step 6 of module M00982.
Step 7: Succinate <=> Succinyl-CoA. ATP + Succinate + CoA <=> ADP + Orthophosphate + Succinyl-CoA (R00405, EC 6.2.1.5). Catalysed by succinyl-CoA synthetase alpha subunit: AN480_05885; succinyl-CoA synthetase beta subunit: AN480_05880.
Step 8: Succinyl-CoA <=> 2-Oxoglutarate. 2 Reduced ferredoxin + Succinyl-CoA + CO2 + 2 H+ <=> 2 Oxidized ferredoxin + 2-Oxoglutarate + CoA (R01197, EC 1.2.7.11, 1.2.7.3). Catalysed by 2-oxoglutarate/2-oxoacid ferredoxin oxidoreductase subunit alpha: AN480_08760; 2-oxoglutarate/2-oxoacid ferredoxin oxidoreductase subunit beta: AN480_08765.
Step 9: 2-Oxoglutarate <=> Isocitrate. Isocitrate + NADP+ <=> 2-Oxoglutarate + CO2 + NADPH + H+ (R00267, EC 1.1.1.42). Catalysed by isocitrate dehydrogenase: AN480_21925, AN480_21930.
Step 10: Isocitrate <=> cis-Aconitate. Isocitrate <=> cis-Aconitate + H2O (R01900, EC 4.2.1.3). Catalysed by aconitate hydratase: acnA.
Step 11: cis-Aconitate <=> Citrate. Citrate <=> cis-Aconitate + H2O (R01325, EC 4.2.1.3). Catalysed by aconitate hydratase: acnA.
Step 12: Citrate <=> (3S)-Citryl-CoA. Reaction R01322. No gene is listed for this step.
Step 13: (3S)-Citryl-CoA <=> Oxaloacetate + Acetyl-CoA. Reaction R00354. No gene is listed for this step.

F420 biosynthesis, archaea (module M00378, partly present):
Step 1: 5-Amino-6-(1-D-ribitylamino)uracil <=> 5-Amino-5-(4-hydroxybenzyl)-6-(D-ribitylimino)-5,6-dihydrouracil. 5-Amino-6-(1-D-ribitylamino)uracil + L-Tyrosine + S-Adenosyl-L-methionine <=> 5-Amino-5-(4-hydroxybenzyl)-6-(D-ribitylimino)-5,6-dihydrouracil + Iminoglycine + L-Methionine + 5'-Deoxyadenosine (R12161, EC 2.5.1.147). Catalysed by FO synthase: fbiC (AN480_07165).
Step 2: 5-Amino-5-(4-hydroxybenzyl)-6-(D-ribitylimino)-5,6-dihydrouracil <=> 7,8-Didemethyl-8-hydroxy-5-deazariboflavin. 5-Amino-5-(4-hydroxybenzyl)-6-(D-ribitylimino)-5,6-dihydrouracil + S-Adenosyl-L-methionine <=> 7,8-Didemethyl-8-hydroxy-5-deazariboflavin + Ammonia + L-Methionine + 5'-Deoxyadenosine (R12162, EC 4.3.1.32). Catalysed by FO synthase: fbiC.
Step 3: New starting compound: (2S)-2-Phospholactate <=> (2S)-Lactyl-2-diphospho-5'-guanosine. (2S)-2-Phospholactate + GTP <=> (2S)-Lactyl-2-diphospho-5'-guanosine + Diphosphate (R09397, EC 2.7.7.68). Catalysed by 2-phospho-L-lactate/phosphoenolpyruvate guanylyltransferase: AN480_19300.
Step 4: (2S)-Lactyl-2-diphospho-5'-guanosine + 7,8-Didemethyl-8-hydroxy-5-deazariboflavin <=> Coenzyme F420-0. 7,8-Didemethyl-8-hydroxy-5-deazariboflavin + (2S)-Lactyl-2-diphospho-5'-guanosine <=> Coenzyme F420-0 + GMP (R09398, EC 2.7.8.28). Catalysed by LPPG:FO 2-phospho-L-lactate transferase: AN480_21440.
Step 5: Coenzyme F420-0 <=> Coenzyme F420-1. Coenzyme F420-0 + GTP + L-Glutamate <=> Coenzyme F420-1 + GDP + Orthophosphate (R09399, EC 6.3.2.31). Catalysed by dehydro coenzyme F420 reductase / coenzyme F420-0:L-glutamate ligase / coenzyme F420-1:gamma-L-glutamate ligase: AN480_21445.
Step 6: Coenzyme F420-1 <=> Coenzyme F420. Coenzyme F420-1 + GTP + L-Glutamate <=> Coenzyme F420 + GDP + Orthophosphate (R09400, EC 6.3.2.34). Catalysed by dehydro coenzyme F420 reductase / coenzyme F420-0:L-glutamate ligase / coenzyme F420-1:gamma-L-glutamate ligase: AN480_21445.

Further reactions:
- Acetyl-CoA <=> Malonyl-CoA. ATP + Acetyl-CoA + HCO3- <=> ADP + Orthophosphate + Malonyl-CoA (R00742, EC 6.4.1.2). Catalysed by acetyl-CoA/propionyl-CoA/long-chain acyl-CoA carboxylase, biotin carboxylase, biotin carboxyl carrier protein: AN480_21635; acetyl-CoA/propionyl-CoA carboxylase carboxyl transferase subunit: AN480_11265.
- 3-Hydroxypropionyl-CoA <=> Propenoyl-CoA. 3-Hydroxypropionyl-CoA <=> Propenoyl-CoA + H2O (R03045, EC 4.2.1.17). Catalysed by enoyl-CoA hydratase: AN480_06590, AN480_08590, AN480_16445, AN480_19710; 3-hydroxyacyl-CoA dehydrogenase / enoyl-CoA hydratase / 3-hydroxybutyryl-CoA epimerase: AN480_05415.
- Propenoyl-CoA <=> Propanoyl-CoA. Propanoyl-CoA + NADP+ <=> Propenoyl-CoA + NADPH + H+ (R00919, EC 1.3.1.-). Catalysed by acrylyl-CoA reductase (NADPH): AN480_20365.
- Propanoyl-CoA <=> (S)-Methylmalonyl-CoA. ATP + Propanoyl-CoA + HCO3- <=> ADP + Orthophosphate + (S)-Methylmalonyl-CoA (R01859, EC 6.4.1.3). Catalysed by acetyl-CoA/propionyl-CoA/long-chain acyl-CoA carboxylase, biotin carboxylase, biotin carboxyl carrier protein: AN480_21635; acetyl-CoA/propionyl-CoA carboxylase carboxyl transferase subunit: AN480_11265; propionyl-CoA/long-chain acyl-CoA carboxylase carboxyl transferase subunit: AN480_21610; acyl-CoA carboxylase epsilon subunit: AN480_21615.
- (S)-Methylmalonyl-CoA <=> (R)-Methylmalonyl-CoA. (R)-Methylmalonyl-CoA <=> (S)-Methylmalonyl-CoA (R02765, EC 5.1.99.1). Catalysed by methylmalonyl-CoA/ethylmalonyl-CoA epimerase: AN480_07920.
- (R)-Methylmalonyl-CoA <=> Succinyl-CoA (R00833, EC 5.4.99.2). Catalysed by methylmalonyl-CoA mutase: AN480_16300, AN480_16305; methylmalonyl-CoA mutase, N-terminal domain: AN480_04700; methylmalonyl-CoA mutase, C-terminal domain: AN480_29445.
- 2-Methylfumaryl-CoA <=> 3-Methylfumaryl-CoA (R09283, EC 5.4.1.3). Catalysed by 2-methylfumaryl-CoA isomerase: AN480_08065.
- 4-Hydroxybutyryl-CoA <=> Crotonoyl-CoA. 4-Hydroxybutyryl-CoA <=> Crotonoyl-CoA + H2O (R10782, EC 4.2.1.120). Catalysed by 4-hydroxybutyryl-CoA dehydratase / vinylacetyl-CoA-Delta-isomerase: AN480_13630.
- Crotonoyl-CoA <=> (S)-3-Hydroxybutanoyl-CoA. (S)-3-Hydroxybutanoyl-CoA <=> Crotonoyl-CoA + H2O (R03026, EC 4.2.1.17). Catalysed by enoyl-CoA hydratase: AN480_06590, AN480_08590, AN480_16445, AN480_19710; 3-hydroxyacyl-CoA dehydrogenase / enoyl-CoA hydratase / 3-hydroxybutyryl-CoA epimerase: AN480_05415.
- (S)-3-Hydroxybutanoyl-CoA <=> Acetoacetyl-CoA. (S)-3-Hydroxybutanoyl-CoA + NAD+ <=> Acetoacetyl-CoA + NADH + H+ (R01975, EC 1.1.1.35). Catalysed by 3-hydroxyacyl-CoA dehydrogenase / enoyl-CoA hydratase / 3-hydroxybutyryl-CoA epimerase: AN480_05415.
- Acetoacetyl-CoA <=> Acetyl-CoA. 2 Acetyl-CoA <=> CoA + Acetoacetyl-CoA (R00238, EC 2.3.1.16, 2.3.1.9). Catalysed by acetyl-CoA C-acetyltransferase: AN480_02560, AN480_02625, AN480_02730, AN480_04225, AN480_05410, AN480_05705, AN480_05890, AN480_06605, AN480_07925, AN480_08060, AN480_08180, AN480_14100, AN480_19885, AN480_23340, AN480_25065; acetyl-CoA acyltransferase: AN480_04775, AN480_05025, AN480_06990, AN480_10865, AN480_18580, AN480_21285.
- 2-Hydroxymuconate semialdehyde <=> 2-Hydroxy-2,4-pentadienoate. 2-Hydroxy-2,4-pentadienoate + Formate <=> 2-Hydroxymuconate semialdehyde + H2O (R02604, EC 3.7.1.9). Catalysed by 2-hydroxymuconate-semialdehyde hydrolase: AN480_04855.
- 2-Hydroxy-5-methyl-cis,cis-muconic semialdehyde <=> 2-Hydroxy-cis-hex-2,4-dienoate. 2-Hydroxy-5-methyl-cis,cis-muconic semialdehyde + H2O <=> Formate + 2-Hydroxy-cis-hex-2,4-dienoate (R05865, EC 3.7.1.9). Catalysed by 2-hydroxymuconate-semialdehyde hydrolase: AN480_04855.
- (2S)-Ethylmalonyl-CoA <=> (2R)-Ethylmalonyl-CoA (R09979, EC 5.1.99.1). Catalysed by methylmalonyl-CoA/ethylmalonyl-CoA epimerase: AN480_07920.
- Oxaloacetate + Acetyl-CoA <=> Citrate. Citrate + CoA <=> Acetyl-CoA + H2O + Oxaloacetate (R00351, EC 2.3.3.1). Catalysed by citrate synthase: AN480_01530, AN480_05605, AN480_05620.
- Isocitrate <=> Oxalosuccinate. Isocitrate + NADP+ <=> Oxalosuccinate + NADPH + H+ (R01899, EC 1.1.1.42). Catalysed by isocitrate dehydrogenase: AN480_21925, AN480_21930.
- Oxalosuccinate <=> 2-Oxoglutarate. Oxalosuccinate <=> 2-Oxoglutarate + CO2 (R00268, EC 1.1.1.42). Catalysed by isocitrate dehydrogenase: AN480_21925, AN480_21930.
- 2-Oxoglutarate <=> L-Glutamate. L-Glutamate + NADP+ + H2O <=> 2-Oxoglutarate + Ammonia + NADPH + H+ (R00248, EC 1.4.1.13). Catalysed by glutamate synthase (NADPH) large chain: AN480_00900; glutamate synthase (NADPH) small chain: gltD (AN480_00905).
- 5-Aminopentanoate <=> 5-Oxopentanoate. 5-Aminopentanoate + 2-Oxoglutarate <=> 5-Oxopentanoate + L-Glutamate (R02274, EC 2.6.1.48). Catalysed by 4-aminobutyrate aminotransferase / (S)-3-amino-2-methylpropionate transaminase / 5-aminovalerate transaminase: AN480_17545.
- 5-Oxopentanoate <=> Glutarate. 5-Oxopentanoate + NAD+ + H2O <=> Glutarate + NADH + H+ (R02401, EC 1.2.1.20). Catalysed by succinate-semialdehyde dehydrogenase / glutarate-semialdehyde dehydrogenase: AN480_15165, AN480_25220.
- Glutaryl-CoA <=> Crotonoyl-CoA. Glutaryl-CoA + Electron-transferring flavoprotein <=> Crotonoyl-CoA + Reduced electron-transferring flavoprotein + CO2 (R02488, EC 1.3.8.6). Catalysed by glutaryl-CoA dehydrogenase: AN480_24345.
- L-2-Aminoadipate 6-semialdehyde <=> L-2-Aminoadipate (R13037). Catalysed by L-aminoadipate-semialdehyde dehydrogenase: AN480_21680.
- Glycine <=> L-Serine. 5,10-Methylenetetrahydrofolate + Glycine + H2O <=> Tetrahydrofolate + L-Serine (R00945, EC 2.1.2.1). Catalysed by glycine hydroxymethyltransferase: AN480_06685.
- D-Glycerate <=> 2-Phospho-D-glycerate. D-Glycerate + ATP <=> 2-Phospho-D-glycerate + ADP (R08572, EC 2.7.1.165). Catalysed by glycerate 2-kinase: AN480_11555.
- 2-Phospho-D-glycerate <=> Phosphoenolpyruvate. 2-Phospho-D-glycerate <=> Phosphoenolpyruvate + H2O (R00658, EC 4.2.1.11). Catalysed by enolase 1/2/3: AN480_06410.
- 2-(1,2-Epoxy-1,2-dihydrophenyl)acetyl-CoA <=> 2-Oxepin-2(3H)-ylideneacetyl-CoA (R09837, EC 5.3.3.18). Catalysed by 2-(1,2-epoxy-1,2-dihydrophenyl)acetyl-CoA isomerase: AN480_08110, AN480_09895, AN480_09905.
- 3-Oxo-5,6-dehydrosuberyl-CoA <=> 5-Carboxy-2-pentenoyl-CoA. 3-Oxo-5,6-dehydrosuberyl-CoA + CoA <=> 5-Carboxy-2-pentenoyl-CoA + Acetyl-CoA (R09839, EC 2.3.1.223). Catalysed by 2-(1,2-epoxy-1,2-dihydrophenyl)acetyl-CoA isomerase: AN480_08110, AN480_09895, AN480_09905.
- 5-Carboxy-2-pentenoyl-CoA <=> (3S)-3-Hydroxyadipyl-CoA. 5-Carboxy-2-pentenoyl-CoA + H2O <=> (3S)-3-Hydroxyadipyl-CoA (R06942, EC 4.2.1.17). Catalysed by enoyl-CoA hydratase: AN480_06590, AN480_08590, AN480_16445, AN480_19710; 3-hydroxyacyl-CoA dehydrogenase / enoyl-CoA hydratase / 3-hydroxybutyryl-CoA epimerase: AN480_05415.
- (3S)-3-Hydroxyadipyl-CoA <=> 3-Oxoadipyl-CoA. (3S)-3-Hydroxyadipyl-CoA + NAD+ <=> 3-Oxoadipyl-CoA + NADH + H+ (R06941, EC 1.1.1.157, 1.1.1.35). Catalysed by 3-hydroxybutyryl-CoA dehydrogenase: AN480_23865; 3-hydroxyacyl-CoA dehydrogenase / enoyl-CoA hydratase / 3-hydroxybutyryl-CoA epimerase: AN480_05415.
